A KEGG organism pathway
Organism: Porphyrobacter sp. HT-58-2 (Prokaryotes > Bacteria > Alphaproteobacteria > Porphyrobacter)
The steps and any description are KEGG's general ones. This genome's genes are matched to them by orthology.

## Reactions
  UDP-glucose <=> UDP-glucuronate. UDP-glucose + H2O + 2 NAD+ <=> UDP-glucuronate + 2 NADH + 2 H+ (R00286, EC 1.1.1.22). Catalysed by UDPglucose 6-dehydrogenase: CHX26_14900.
  beta-D-Glucuronoside => D-Glucuronate. H2O + beta-D-Glucuronoside <=> D-Glucuronate + Alcohol (R01478, EC 3.2.1.31). Catalysed by beta-glucuronidase: CHX26_04725, CHX26_04760, CHX26_04775.
  D-Glucose 1-phosphate => UDP-glucose. UTP + D-Glucose 1-phosphate <=> Diphosphate + UDP-glucose (R00289, EC 2.7.7.9). Catalysed by UTP--glucose-1-phosphate uridylyltransferase: CHX26_02585.
  D-Glucuronate <=> D-Fructuronate (R01482, EC 5.3.1.12). Catalysed by glucuronate isomerase: CHX26_04700.
  D-Fructuronate <=> D-Mannonate. D-Mannonate + NAD+ <=> D-Fructuronate + NADH + H+ (R02454, EC 1.1.1.57). Catalysed by fructuronate reductase: CHX26_04710.
  D-Galacturonate <=> D-Tagaturonate (R01983, EC 5.3.1.12). Catalysed by glucuronate isomerase: CHX26_04700.
  2-Dehydro-3-deoxy-D-gluconate <=> (4S)-4,6-Dihydroxy-2,5-dioxohexanoate. 2-Dehydro-3-deoxy-D-gluconate + NAD+ <=> (4S)-4,6-Dihydroxy-2,5-dioxohexanoate + NADH + H+ (R01542, EC 1.1.1.127). Catalysed by 2-dehydro-3-deoxy-D-gluconate 5-dehydrogenase: kduD (CHX26_09435).
  D-Ribulose 5-phosphate <=> D-Xylulose 5-phosphate (R01529, EC 5.1.3.1). Catalysed by ribulose-phosphate 3-epimerase: CHX26_02810.

This pathway is Pentose and glucuronate interconversions - Porphyrobacter sp. HT-58-2.
KEGG pathway phz00040
Class: Metabolism > Carbohydrate metabolism
